Glutathione metabolism - Enterobacter lignolyticus G5
KEGG pathway kle00480
Organism: Enterobacter lignolyticus G5 (Prokaryotes > Bacteria > Enterobacteria > Pluralibacter)
The steps and any description are KEGG's general ones. This genome's genes are matched to them by orthology.
Class: Metabolism > Metabolism of other amino acids

[Glutathione biosynthesis, glutamate => glutathione (module M00118, complete in this genome)]
1. L-Glutamate => gamma-L-Glutamyl-L-cysteine. ATP + L-Glutamate + L-Cysteine <=> ADP + Orthophosphate + gamma-L-Glutamyl-L-cysteine (R00894, EC 6.3.2.2). Catalysed by glutamate---cysteine ligase: AO703_16445.
2. gamma-L-Glutamyl-L-cysteine => Glutathione. ATP + gamma-L-Glutamyl-L-cysteine + Glycine <=> ADP + Orthophosphate + Glutathione (R00497, EC 6.3.2.3). Catalysed by glutathione synthase: AO703_17490.

[Further reactions]
* 5-Oxoproline => L-Glutamate. ATP + 5-Oxoproline + 2 H2O <=> ADP + Orthophosphate + L-Glutamate (R00251, EC 3.5.2.9). Catalysed by 5-oxoprolinase (ATP-hydrolysing) subunit A: AO703_06755; 5-oxoprolinase (ATP-hydrolysing) subunit B: AO703_06745; 5-oxoprolinase (ATP-hydrolysing) subunit C: AO703_06750.
* NADPH + Glutathione disulfide => NADP+ + Glutathione. 2 Glutathione + NADP+ <=> Glutathione disulfide + NADPH + H+ (R00115, EC 1.8.1.7). Catalysed by glutathione reductase (NADPH): AO703_20275.
* Glutathione => Glutathione disulfide. Hydrogen peroxide + 2 Glutathione <=> Glutathione disulfide + 2 H2O (R00274, EC 1.11.1.9). Catalysed by glutathione peroxidase: AO703_09420, btuE (AO703_11700).
* Glutathione => Cys-Gly + L-Glutamate. Glutathione + H2O <=> Cys-Gly + L-Glutamate (R00494, EC 3.4.19.13). Catalysed by gamma-glutamyltranspeptidase / glutathione hydrolase: ggt (AO703_19920).
* Cys-Gly => Glycine + L-Cysteine. Cys-Gly + H2O <=> L-Cysteine + Glycine (R00899, EC 3.4.11.1, 3.4.11.2, 3.4.11.23, 3.4.13.-). Catalysed by leucyl aminopeptidase: AO703_02480, AO703_15475; aminopeptidase N: pepN (AO703_07910); dipeptidase D: AO703_04545; PepB aminopeptidase: AO703_15695.
* Glutathione + L-Amino acid => (5-L-Glutamyl)-L-amino acid + Cys-Gly. Glutathione + L-Amino acid <=> Cys-Gly + (5-L-Glutamyl)-L-amino acid (R01262, EC 2.3.2.2). Catalysed by gamma-glutamyltranspeptidase / glutathione hydrolase: ggt.
* Spermidine + Glutathione => Glutathionylspermidine. ATP + Glutathione + Spermidine <=> ADP + Orthophosphate + Glutathionylspermidine (R01917, EC 6.3.1.8). Catalysed by glutathionylspermidine amidase/synthetase: AO703_17795.
* Glutathionylspermidine => Spermidine + Glutathione. Glutathionylspermidine + H2O <=> Glutathione + Spermidine (R01918, EC 3.5.1.78). Catalysed by glutathionylspermidine amidase/synthetase: AO703_17795.
* RX + Glutathione => R-S-Glutathione. RX + Glutathione <=> Halide + R-S-Glutathione (R03522, EC 2.5.1.18). Catalysed by glutathione S-transferase: AO703_07420, AO703_11210, AO703_14750.
* R-S-Glutathione => R-S-Cysteinylglycine + L-Glutamate. R-S-Glutathione + H2O <=> R-S-Cysteinylglycine + L-Glutamate (R03916, EC 2.3.2.2). Catalysed by gamma-glutamyltranspeptidase / glutathione hydrolase: ggt.
* R-S-Cysteinylglycine => S-Substituted L-cysteine + Glycine. R-S-Cysteinylglycine + H2O <=> S-Substituted L-cysteine + Glycine (R04951, EC 3.4.11.1, 3.4.11.2, 3.4.11.23, 3.4.13.-). Catalysed by leucyl aminopeptidase: AO703_02480, AO703_15475; aminopeptidase N: pepN; dipeptidase D: AO703_04545; PepB aminopeptidase: AO703_15695.
* Glutathione <=> Cys-Gly + 5-Oxoproline (R11861, EC 4.3.2.7). Catalysed by glutathione-specific gamma-glutamylcyclotransferase: AO703_11935.
* NADP+ => NADPH. Isocitrate + NADP+ <=> 2-Oxoglutarate + CO2 + NADPH + H+ (R00267, EC 1.1.1.42). Catalysed by isocitrate dehydrogenase: AO703_08920.
* NADP+ => NADPH. 6-Phospho-D-gluconate + NADP+ <=> D-Ribulose 5-phosphate + CO2 + NADPH + H+ (R01528, EC 1.1.1.44). Catalysed by 6-phosphogluconate dehydrogenase: AO703_13650.
* NADP+ => NADPH. beta-D-Glucose 6-phosphate + NADP+ <=> D-Glucono-1,5-lactone 6-phosphate + NADPH + H+ (R02736, EC 1.1.1.363, 1.1.1.49). Catalysed by glucose-6-phosphate 1-dehydrogenase: AO703_12485.
* L-Ornithine => Putrescine. L-Ornithine <=> Putrescine + CO2 (R00670, EC 4.1.1.17). Catalysed by ornithine decarboxylase: AO703_06685, AO703_17630.
* Putrescine => Spermidine. S-Adenosylmethioninamine + Putrescine <=> 5'-Methylthioadenosine + Spermidine (R01920, EC 2.5.1.16). Catalysed by spermidine synthase: AO703_03880.
* Cadaverine => Aminopropylcadaverine. S-Adenosylmethioninamine + Cadaverine <=> 5'-Methylthioadenosine + Aminopropylcadaverine (R08359, EC 2.5.1.16). Catalysed by spermidine synthase: AO703_03880.

[Modules complete in this genome]
* Glutathione biosynthesis, glutamate => glutathione (M00118)
